Metabolism of xenobiotics by cytochrome P450 in Neisseria gonorrhoeae NG-k51.05
Subsystem of 1247414.3 (emmamglass/Bacterial_Pathogens_GENRE_Database), a genome-scale metabolic model of Neisseria gonorrhoeae NG-k51.05. It holds 20 reactions and 5 genes.
The model file names no subsystems; reactions are grouped by the subsystem or pathway that their identifiers have in BiGG, VMH, KEGG or MetaCyc, so a group may be only a fragment of its pathway.
Gene identifiers with a prefix, such as calo:Cal7507_4477, appear to be sequence matches in KEGG and can belong to other species.

reaction | equation | compartment | EC | gene rule | PMID
rxn16246_c: glutathione-S-transferase | GSH + 2,3-Epoxyaflatoxin B1 <=> Aflatoxin B1exo-8,9-epoxide-GSH | cytosol | 2.5.1.18 | calo:Cal7507_4477 or pin:Ping_1043 | -
rxn04895_c: 1,1-Dichloroethylene-Epoxide:Glutathione S-(Chloroepoxyethyl)Transferase [2-(S-Glutathionyl)Acetyl-Chloride-Forming] | 2,2-Dichlorooxirane + GSH <=> 2-(S-Glutathionyl)acetyl chloride + Cl- + H+ | cytosol | 2.5.1.18 | calo:Cal7507_4477 or pin:Ping_1043 | -
rxn04903_c: Trichloroethene:Glutathione S-(1,2-Dichlorovinyl)Transferase | TCE + GSH <=> DCVG + H+ + Cl- | cytosol | 2.5.1.18 | calo:Cal7507_4477 or pin:Ping_1043 | -
rxn07181_c: 2-(S-Glutathionyl)Acetyl-Chloride:Glutathione 2-(S-Glutathionyl)Acetyltransferase | GSH + 2-(S-Glutathionyl)acetyl chloride <=> 2-(S-Glutathionyl)acetyl glutathione + H+ + Cl- | cytosol | 2.5.1.18 | calo:Cal7507_4477 or pin:Ping_1043 | -
rxn04896_c: Chloroacetyl-Chloride:Glutathione S-Chloroacetyltransferase | Chloroacetyl chloride + GSH <=> S-(2-Chloroacetyl)glutathione + H+ + Cl- | cytosol | 2.5.1.18 | calo:Cal7507_4477 or pin:Ping_1043 | -
rxn04832_c: 1-Nitro-5-Hydroxy-6-Glutathionyl-5,6-Dihydronaphthalene Glutathione-Lyase (Epoxide-Forming) | 1-Nitronaphthalene-5,6-oxide + GSH <=> 1-Nitro-5-hydroxy-6-glutathionyl-5,6-dihydronaphthalene | cytosol | 2.5.1.18 | calo:Cal7507_4477 or pin:Ping_1043 | -
rxn04830_c: 1-Nitro-7-Hydroxy-8-Glutathionyl-7,8-Dihydronaphthalene Glutathione-Lyase (Epoxide-Forming) | 1-Nitronaphthalene-7,8-oxide + GSH <=> 1-Nitro-7-hydroxy-8-glutathionyl-7,8-dihydronaphthalene | cytosol | 2.5.1.18 | calo:Cal7507_4477 or pin:Ping_1043 | -
rxn04873_c: 2,3-Dihydro-2-S-Glutathionyl-3-Hydroxy Bromobenzene Glutathione-Lyase (Epoxide-Forming) | Bromobenzene-2,3-oxide + GSH <=> 2,3-Dihydro-2-S-glutathionyl-3-hydroxy bromobenzene | cytosol | 2.5.1.18 | calo:Cal7507_4477 or pin:Ping_1043 | -
rxn15652_c: 7,8-dihydro-7-hydroxy-8-S-glutathionyl-benzo[a]pyrene hydrolase | Benzo[a]pyrene-cis-7,8-dihydrodiol + GSH <=> 7,8-Dihydro-7-hydroxy-8-S-glutathionyl-benzo[a]pyrene + H2O | cytosol | 2.5.1.18 | calo:Cal7507_4477 or pin:Ping_1043 | -
rxn04811_c: (1S)-Hydroxy-(2S)-Glutathionyl-1,2-Dihydronaphthalene Glutathione-Lyase (Epoxide-Forming) | (1S,2R)-Naphthalene epoxide + GSH <=> (1S)-Hydroxy-(2S)-glutathionyl-1,2-dihydronaphthalene | cytosol | 2.5.1.18 | calo:Cal7507_4477 or pin:Ping_1043 | -
rxn04894_c: S-(2,2-Dichloro-1-Hydroxy)Ethyl-Glutathione 2,2-Dichloroacetaldehyde-Lyase (Glutathione-Forming) | 2,2-Dichloroacetaldehyde + GSH <=> S-(2,2-Dichloro-1-hydroxy)ethyl glutathione | cytosol | 2.5.1.18 | calo:Cal7507_4477 or pin:Ping_1043 | -
rxn04886_c: 4,5-Dihydro-4-Hydroxy-5-S-Glutathionyl-Benzo[A]Pyrene Glutathione-Lyase (Epoxide-Forming) | Benzo[a]pyrene-4,5-oxide + GSH <=> 4,5-Dihydro-4-hydroxy-5-S-glutathionyl-benzo[a]pyrene | cytosol | 2.5.1.18 | calo:Cal7507_4477 or pin:Ping_1043 | -
rxn31883_c: 2-Bromoacetaldehyde:Glutathione S-(Formylmethyl)Transferase | 2-Bromoacetaldehyde + GSH <=> HBr + S-(Formylmethyl)glutathione + H+ | cytosol | 2.5.1.18 | calo:Cal7507_4477 or pin:Ping_1043 | -
rxn32152_c: 1,2-Dibromoethane:Glutathione Ethylenetransferase | 1,2-Dibromoethane + GSH <=> Glutathione episulfonium ion + H+ + 2 HBr | cytosol | 2.5.1.18 | calo:Cal7507_4477 or pin:Ping_1043 | -
rxn04810_c: (1R)-Glutathionyl-(2R)-Hydroxy-1,2-Dihydronaphthalene Glutathione-Lyase (Epoxide-Forming) | GSH + (1S,2R)-Naphthalene epoxide <=> (1R)-Glutathionyl-(2R)-hydroxy-1,2-dihydronaphthalene | cytosol | 2.5.1.18 | calo:Cal7507_4477 or pin:Ping_1043 | -
rxn04872_c: 3,4-Dihydro-3-Hydroxy-4-S-Glutathionyl Bromobenzene Glutathione-Lyase (Epoxide-Forming) | Bromobenzene-3,4-oxide + GSH <=> 3,4-Dihydro-3-hydroxy-4-S-glutathionyl bromobenzene | cytosol | 2.5.1.18 | calo:Cal7507_4477 or pin:Ping_1043 | -
rxn04833_c: 1-Nitro-5-Glutathionyl-6-Hydroxy-5,6-Dihydronaphthalene Glutathione-Lyase (Epoxide-Forming) | GSH + 1-Nitronaphthalene-5,6-oxide <=> 1-Nitro-5-glutathionyl-6-hydroxy-5,6-dihydronaphthalene | cytosol | 2.5.1.18 | calo:Cal7507_4477 or pin:Ping_1043 | -
rxn04809_c: (1R)-Hydroxy-(2R)-Glutathionyl-1,2-Dihydronaphthalene Glutathione-Lyase (Epoxide-Forming) | (1R,2S)-Naphthalene epoxide + GSH <=> (1R)-Hydroxy-(2R)-glutathionyl-1,2-dihydronaphthalene | cytosol | 2.5.1.18 | calo:Cal7507_4477 or pin:Ping_1043 | -
rxn04831_c: 1-Nitro-7-Glutathionyl-8-Hydroxy-7,8-Dihydronaphthalene Glutathione-Lyase (Epoxide-Forming) | GSH + 1-Nitronaphthalene-7,8-oxide <=> 1-Nitro-7-glutathionyl-8-hydroxy-7,8-dihydronaphthalene | cytosol | 2.5.1.18 | calo:Cal7507_4477 or pin:Ping_1043 | -
rxn32682_c: Trichloroethanol:NAD+ oxidoreductase | Chloral hydrate + NADH + H+ <=> Trichloroethanol + H2O + NAD | cytosol | 1.1.1.1 | ngk:NGK_1317 or std:SPPN_10495 or nmz:NMBNZ0533_1293 | -

Genes: calo:Cal7507_4477, pin:Ping_1043, ngk:NGK_1317, std:SPPN_10495, nmz:NMBNZ0533_1293